# Cationic antimicrobial peptide (CAMP) resistance - Wolbachia endosymbiont of Frankliniella intonsa
KEGG pathway wend01503
Organism: Wolbachia endosymbiont of Frankliniella intonsa (Prokaryotes > Bacteria > Alphaproteobacteria > Wolbachia)
Genes are placed on KEGG's reference pathway by orthology. The organism may not use every step.
Class: Human Diseases > Drug resistance: antimicrobial

[Genes]
- M3L71_01765: DegQ family serine endoprotease [K04771; EC 3.4.21.107]
- M3L71_02330: TolC family protein [K12340]
